Carbon metabolism - Xanthomonas hawaiiensis
KEGG pathway xha01200
Organism: Xanthomonas hawaiiensis (Prokaryotes > Bacteria > other Gammaproteobacteria > Xanthomonas)
Genes are placed on KEGG's reference pathway by orthology. The organism may not use every step.
Only part of this genome's gene assignments is listed here.
Class: Pathway map

[Pentose phosphate pathway (Pentose phosphate cycle) (module M00004, complete in this genome)]
Step 1: beta-D-Glucose 6-phosphate => D-Glucono-1,5-lactone 6-phosphate. beta-D-Glucose 6-phosphate + NADP+ <=> D-Glucono-1,5-lactone 6-phosphate + NADPH + H+ (R02736, EC 1.1.1.363, 1.1.1.49). Catalysed by glucose-6-phosphate 1-dehydrogenase: zwf (PG878_12675), zwf (PG878_19935). Alternatively: beta-D-Glucose 6-phosphate + NAD+ <=> D-Glucono-1,5-lactone 6-phosphate + NADH + H+ (R10907, EC 1.1.1.363). Catalysed by glucose-6-phosphate 1-dehydrogenase: zwf.
Step 2: D-Glucono-1,5-lactone 6-phosphate => 6-Phospho-D-gluconate. D-Glucono-1,5-lactone 6-phosphate + H2O <=> 6-Phospho-D-gluconate (R02035, EC 3.1.1.31). Catalysed by 6-phosphogluconolactonase: pgl (PG878_12685).
Step 3: 6-Phospho-D-gluconate => D-Ribulose 5-phosphate. 6-Phospho-D-gluconate + NADP+ <=> D-Ribulose 5-phosphate + CO2 + NADPH + H+ (R01528, EC 1.1.1.44). Catalysed by 6-phosphogluconate dehydrogenase: gnd (PG878_16510). Alternatively: 6-Phospho-D-gluconate + NAD+ <=> D-Ribulose 5-phosphate + CO2 + NADH + H+ (R10221, EC 1.1.1.343). Catalysed by 6-phosphogluconate dehydrogenase: gnd.
Step 4: D-Ribulose 5-phosphate <=> D-Xylulose 5-phosphate (R01529, EC 5.1.3.1). Catalysed by ribulose-phosphate 3-epimerase: rpe (PG878_19415).
Step 5: From the product of step 3: D-Ribulose 5-phosphate <=> D-Ribose 5-phosphate. D-Ribose 5-phosphate <=> D-Ribulose 5-phosphate (R01056, EC 5.3.1.6). Catalysed by ribose 5-phosphate isomerase A: rpiA (PG878_15760); ribose 5-phosphate isomerase B: PG878_00420.
Step 6: D-Ribose 5-phosphate + D-Xylulose 5-phosphate <=> Sedoheptulose 7-phosphate + D-Glyceraldehyde 3-phosphate. Sedoheptulose 7-phosphate + D-Glyceraldehyde 3-phosphate <=> D-Ribose 5-phosphate + D-Xylulose 5-phosphate (R01641, EC 2.2.1.1). Catalysed by transketolase: tkt (PG878_15560).
Step 7: Sedoheptulose 7-phosphate + D-Glyceraldehyde 3-phosphate <=> D-Erythrose 4-phosphate + D-Fructose 6-phosphate (R08575, EC 2.2.1.2). Catalysed by transaldolase: tal (PG878_16820).
Step 8: D-Erythrose 4-phosphate + D-Xylulose 5-phosphate <=> D-Fructose 6-phosphate + D-Glyceraldehyde 3-phosphate. D-Fructose 6-phosphate + D-Glyceraldehyde 3-phosphate <=> D-Erythrose 4-phosphate + D-Xylulose 5-phosphate (R01067, EC 2.2.1.1). Catalysed by transketolase: tkt.
Step 9: D-Fructose 6-phosphate <=> alpha-D-Glucose 6-phosphate. alpha-D-Glucose 6-phosphate <=> D-Fructose 6-phosphate (R13199, EC 5.3.1.9). Catalysed by glucose-6-phosphate isomerase: pgi (PG878_11815).
Step 10: alpha-D-Glucose 6-phosphate <=> beta-D-Glucose 6-phosphate (R02739, EC 5.3.1.9). Catalysed by glucose-6-phosphate isomerase: pgi.

[Glycolysis (Embden-Meyerhof pathway), glucose => pyruvate (module M00001, complete in this genome)]
Step 1: alpha-D-Glucose => alpha-D-Glucose 6-phosphate. Reaction R01786 or R02189 or R09085.
Step 2: alpha-D-Glucose 6-phosphate <=> D-Fructose 6-phosphate. Reaction R13199 (pgi), as in step 9 of module M00004.
Step 3: D-Fructose 6-phosphate => D-Fructose 1,6-bisphosphate. Reaction R00756 or R05805.
Step 4: D-Fructose 1,6-bisphosphate <=> Glycerone phosphate + D-Glyceraldehyde 3-phosphate. Reaction R01068.
Step 5: Glycerone phosphate <=> D-Glyceraldehyde 3-phosphate. D-Glyceraldehyde 3-phosphate <=> Glycerone phosphate (R01015, EC 5.3.1.1). Catalysed by triosephosphate isomerase (TIM): tpiA (PG878_14055).
Step 6: D-Glyceraldehyde 3-phosphate <=> 3-Phospho-D-glyceroyl phosphate. D-Glyceraldehyde 3-phosphate + Orthophosphate + NAD+ <=> 3-Phospho-D-glyceroyl phosphate + NADH + H+ (R01061, EC 1.2.1.12). Catalysed by glyceraldehyde 3-phosphate dehydrogenase (phosphorylating): gap (PG878_15430).
Step 7: 3-Phospho-D-glyceroyl phosphate <=> 3-Phospho-D-glycerate. Reaction R01512.
Step 8: 3-Phospho-D-glycerate <=> 2-Phospho-D-glycerate. 2-Phospho-D-glycerate <=> 3-Phospho-D-glycerate (R01518, EC 5.4.2.11). Catalysed by 2,3-bisphosphoglycerate-dependent phosphoglycerate mutase: gpmA (PG878_13425).
Step 9: 2-Phospho-D-glycerate <=> Phosphoenolpyruvate. 2-Phospho-D-glycerate <=> Phosphoenolpyruvate + H2O (R00658, EC 4.2.1.11). Catalysed by enolase 1/2/3: eno (PG878_12170).
Step 10: Phosphoenolpyruvate => Pyruvate. ATP + Pyruvate <=> ADP + Phosphoenolpyruvate (R00200, EC 2.7.1.40). Catalysed by pyruvate kinase: pyk (PG878_15395).

[Glycine cleavage system (module M00621, complete in this genome)]
Step 1: Glycine + Lipoylprotein <=> [Protein]-S8-aminomethyldihydrolipoyllysine + CO2 (R03425, EC 1.4.4.2). Catalysed by glycine cleavage system P protein (glycine dehydrogenase): gcvP (PG878_05315).
Step 2: [Protein]-S8-aminomethyldihydrolipoyllysine + Tetrahydrofolate <=> Dihydrolipoylprotein + 5,10-Methylenetetrahydrofolate + Ammonia (R04125, EC 2.1.2.10). Catalysed by glycine cleavage system T protein (aminomethyltransferase): gcvT (PG878_06710).
Step 3: Dihydrolipoylprotein => Lipoylprotein. Dihydrolipoylprotein + NAD+ <=> Lipoylprotein + NADH + H+ (R03815, EC 1.8.1.4). Catalysed by dihydrolipoyl dehydrogenase: lpdA (PG878_09170), lpdA (PG878_18260).
Step 4: From the substrate of step 2: Glycine + Tetrahydrofolate => Ammonia + 5,10-Methylenetetrahydrofolate. Glycine + Tetrahydrofolate + NAD+ <=> 5,10-Methylenetetrahydrofolate + Ammonia + CO2 + NADH + H+ (R01221, EC 1.4.1.27). Catalysed by glycine cleavage system P protein (glycine dehydrogenase): gcvP; dihydrolipoyl dehydrogenase: lpdA; glycine cleavage system T protein (aminomethyltransferase): gcvT; glycine cleavage system H protein: gcvH (PG878_06715).

[Glyoxylate cycle (module M00012, complete in this genome)]
Step 1: Acetyl-CoA + Oxaloacetate <=> Citrate. Citrate + CoA <=> Acetyl-CoA + H2O + Oxaloacetate (R00351, EC 2.3.3.5). Catalysed by 2-methylcitrate synthase: prpC (PG878_05055).
Step 2: Citrate => cis-Aconitate. Citrate <=> cis-Aconitate + H2O (R01325, EC 4.2.1.3). Catalysed by aconitate hydratase 2 / 2-methylisocitrate dehydratase: acnB (PG878_11315); aconitate hydratase A / 2-methylisocitrate dehydratase: acnA (PG878_11360).
Step 3: cis-Aconitate => Isocitrate. Isocitrate <=> cis-Aconitate + H2O (R01900, EC 4.2.1.3). Catalysed by aconitate hydratase 2 / 2-methylisocitrate dehydratase: acnB; aconitate hydratase A / 2-methylisocitrate dehydratase: acnA.
Step 4: Isocitrate => Glyoxylate. Isocitrate <=> Succinate + Glyoxylate (R00479, EC 4.1.3.1). Catalysed by isocitrate/methylisocitrate lyase: aceA (PG878_01370).
Step 5: Acetyl-CoA + Glyoxylate <=> (S)-Malate. (S)-Malate + CoA <=> Acetyl-CoA + H2O + Glyoxylate (R00472, EC 2.3.3.9). Catalysed by malate synthase: aceB (PG878_01365).
Step 6: (S)-Malate <=> Oxaloacetate. Reaction R00342.

[Serine biosynthesis, glycerate-3P => serine (module M00020, partly present)]
Step 1: 3-Phospho-D-glycerate => 3-Phosphonooxypyruvate. 3-Phospho-D-glycerate + NAD+ <=> 3-Phosphonooxypyruvate + NADH + H+ (R01513, EC 1.1.1.95). Catalysed by D-3-phosphoglycerate dehydrogenase / 2-oxoglutarate reductase: PG878_02500.
Step 2: 3-Phosphonooxypyruvate => O-Phospho-L-serine. O-Phospho-L-serine + 2-Oxoglutarate <=> 3-Phosphonooxypyruvate + L-Glutamate (R04173, EC 2.6.1.52). Catalysed by phosphoserine aminotransferase: serC (PG878_09670).
Step 3: O-Phospho-L-serine => L-Serine. Reaction R00582.

[C4-dicarboxylic acid cycle, NADP - malic enzyme type (module M00172, partly present)]
Step 1: Phosphoenolpyruvate => Oxaloacetate. Orthophosphate + Oxaloacetate <=> H2O + Phosphoenolpyruvate + CO2 (R00345, EC 4.1.1.31). Catalysed by phosphoenolpyruvate carboxylase: ppc (PG878_17190).
Step 2: Oxaloacetate <=> (S)-Malate. Reaction R00343.
Step 3: (S)-Malate <=> Pyruvate + CO2. (S)-Malate + NADP+ <=> Pyruvate + CO2 + NADPH + H+ (R00216, EC 1.1.1.40). Catalysed by malate dehydrogenase (oxaloacetate-decarboxylating)(NADP+): PG878_16080.
Step 4: Pyruvate => Phosphoenolpyruvate. Reaction R00206.

[Further reactions]
Acetyl-CoA => Malonyl-CoA. ATP + Acetyl-CoA + HCO3- <=> ADP + Orthophosphate + Malonyl-CoA (R00742, EC 6.4.1.2). Catalysed by acetyl-CoA carboxylase, biotin carboxylase subunit: accC (PG878_19105); acetyl-CoA carboxylase carboxyl transferase subunit beta: accD (PG878_14075); acetyl-CoA carboxylase biotin carboxyl carrier protein: accB (PG878_19095).
3-Hydroxypropionyl-CoA => Propenoyl-CoA. 3-Hydroxypropionyl-CoA <=> Propenoyl-CoA + H2O (R03045, EC 4.2.1.17). Catalysed by 3-hydroxyacyl-CoA dehydrogenase / enoyl-CoA hydratase / 3-hydroxybutyryl-CoA epimerase: PG878_14900.
Succinate <=> Fumarate. Quinone + Succinate <=> Hydroquinone + Fumarate (R02164, EC 1.3.5.1). Catalysed by succinate dehydrogenase flavoprotein subunit: sdhA (PG878_12645); succinate dehydrogenase cytochrome b subunit: sdhC (PG878_12655); succinate dehydrogenase membrane anchor subunit: sdhD (PG878_12650).
Crotonoyl-CoA <=> (S)-3-Hydroxybutanoyl-CoA. (S)-3-Hydroxybutanoyl-CoA <=> Crotonoyl-CoA + H2O (R03026, EC 4.2.1.17). Catalysed by 3-hydroxyacyl-CoA dehydrogenase / enoyl-CoA hydratase / 3-hydroxybutyryl-CoA epimerase: PG878_14900.
(S)-3-Hydroxybutanoyl-CoA <=> Acetoacetyl-CoA. (S)-3-Hydroxybutanoyl-CoA + NAD+ <=> Acetoacetyl-CoA + NADH + H+ (R01975, EC 1.1.1.35). Catalysed by 3-hydroxyacyl-CoA dehydrogenase / enoyl-CoA hydratase / 3-hydroxybutyryl-CoA epimerase: PG878_14900.
Acetoacetyl-CoA <=> Acetyl-CoA. 2 Acetyl-CoA <=> CoA + Acetoacetyl-CoA (R00238, EC 2.3.1.9). Catalysed by acetyl-CoA C-acetyltransferase: PG878_01070.
Pyruvate => Phosphoenolpyruvate. ATP + Pyruvate + H2O <=> AMP + Phosphoenolpyruvate + Orthophosphate (R00199, EC 2.7.9.2). Catalysed by pyruvate, water dikinase: ppsA (PG878_10155).
Succinate <=> Succinyl-CoA. ATP + Succinate + CoA <=> ADP + Orthophosphate + Succinyl-CoA (R00405, EC 6.2.1.5). Catalysed by succinyl-CoA synthetase alpha subunit: sucD (PG878_05900); succinyl-CoA synthetase beta subunit: sucC (PG878_05895).
Hydrogen peroxide => Oxygen. 2 Hydrogen peroxide <=> Oxygen + 2 H2O (R00009, EC 1.11.1.6). Catalysed by catalase: katB (PG878_01840).
Acetate => Acetyl-CoA. ATP + Acetate + CoA <=> AMP + Diphosphate + Acetyl-CoA (R00235, EC 6.2.1.1). Catalysed by acetyl-CoA synthetase: acs (PG878_20320).
10-Formyltetrahydrofolate => 5,10-Methenyltetrahydrofolate. 5,10-Methenyltetrahydrofolate + H2O <=> 10-Formyltetrahydrofolate + H+ (R01655, EC 3.5.4.9). Catalysed by methylenetetrahydrofolate dehydrogenase (NADP+) / methenyltetrahydrofolate cyclohydrolase: folD (PG878_10000).
5,10-Methenyltetrahydrofolate => 5,10-Methylenetetrahydrofolate. 5,10-Methylenetetrahydrofolate + NADP+ <=> 5,10-Methenyltetrahydrofolate + NADPH (R01220, EC 1.5.1.5). Catalysed by methylenetetrahydrofolate dehydrogenase (NADP+) / methenyltetrahydrofolate cyclohydrolase: folD.
5,10-Methylenetetrahydrofolate => 5-Methyltetrahydrofolate. 5-Methyltetrahydrofolate + NAD+ <=> 5,10-Methylenetetrahydrofolate + NADH + H+ (R07168, EC 1.5.1.54). Catalysed by methylenetetrahydrofolate reductase (NADH): metF (PG878_17260).
6-Phospho-D-gluconate => 2-Dehydro-3-deoxy-6-phospho-D-gluconate. 6-Phospho-D-gluconate <=> 2-Dehydro-3-deoxy-6-phospho-D-gluconate + H2O (R02036, EC 4.2.1.12). Catalysed by phosphogluconate dehydratase: edd (PG878_12690).
Citrate <=> Isocitrate (R01324, EC 4.2.1.3). Catalysed by aconitate hydratase 2 / 2-methylisocitrate dehydratase: acnB; aconitate hydratase A / 2-methylisocitrate dehydratase: acnA.
O-Acetyl-L-serine + Hydrogen sulfide => L-Cysteine. O-Acetyl-L-serine + Hydrogen sulfide <=> L-Cysteine + Acetate (R00897, EC 2.5.1.47). Catalysed by cysteine synthase: cysK (PG878_15335).
2-Methylcitrate => 2-Methyl-trans-aconitate. 2-Methylcitrate <=> 2-Methyl-trans-aconitate + H2O (R11263, EC 4.2.1.117). Catalysed by 2-methylcitrate dehydratase (2-methyl-trans-aconitate forming): acnD (PG878_05060).
2-Methyl-trans-aconitate <=> (Z)-But-2-ene-1,2,3-tricarboxylate (R11264, EC 5.3.3.-). Catalysed by 2-methylaconitate isomerase: prpF (PG878_05070).
(Z)-But-2-ene-1,2,3-tricarboxylate <=> (2S,3R)-3-Hydroxybutane-1,2,3-tricarboxylate. (2S,3R)-3-Hydroxybutane-1,2,3-tricarboxylate <=> (Z)-But-2-ene-1,2,3-tricarboxylate + H2O (R04425, EC 4.2.1.99). Catalysed by aconitate hydratase 2 / 2-methylisocitrate dehydratase: acnB; aconitate hydratase A / 2-methylisocitrate dehydratase: acnA.
Pyruvate => Acetyl-CoA. Pyruvate + CoA + NAD+ <=> Acetyl-CoA + CO2 + NADH + H+ (R00209, EC 1.2.1.104). Catalysed by pyruvate dehydrogenase E1 component: aceE (PG878_18915); dihydrolipoyl dehydrogenase: lpdA; pyruvate dehydrogenase E2 component (dihydrolipoyllysine-residue acetyltransferase): aceF (PG878_18265).
2-Oxoglutarate => Succinyl-CoA. 2-Oxoglutarate + CoA + NAD+ <=> Succinyl-CoA + CO2 + NADH + H+ (R08549, EC 1.2.1.105). Catalysed by dihydrolipoyl dehydrogenase: lpdA; 2-oxoglutarate dehydrogenase E2 component (dihydrolipoamide succinyltransferase): sucB (PG878_09175).
alpha-D-Glucose 6-phosphate <=> beta-D-Fructose 6-phosphate (R02740, EC 5.3.1.9). Catalysed by glucose-6-phosphate isomerase: pgi.
Formaldehyde => Formate. S-Formylglutathione + H2O <=> Formate + Glutathione (R00527, EC 3.1.2.12). Catalysed by S-formylglutathione hydrolase: fghA (PG878_16280).
Formaldehyde => Formate. Glutathione + Formaldehyde <=> S-(Hydroxymethyl)glutathione (R06982, EC 4.4.1.22). Catalysed by S-(hydroxymethyl)glutathione synthase: gfa (PG878_16285).

[Other genes on the map]
prpB (PG878_05045): methylisocitrate lyase [K03417; EC 4.1.3.30]

[Modules complete in this genome]
Citrate cycle, first carbon oxidation, oxaloacetate => 2-oxoglutarate (M00010)
Citrate cycle, second carbon oxidation, 2-oxoglutarate => oxaloacetate (M00011)
Glyoxylate cycle (M00012)
Glycolysis, core module involving three-carbon compounds (M00002)
Pentose phosphate pathway (Pentose phosphate cycle) (M00004)
Pentose phosphate pathway, oxidative phase, glucose-6P => ribulose-5P (M00006)
Glycolysis (Embden-Meyerhof pathway), glucose => pyruvate (M00001)
Pentose phosphate pathway, non-oxidative phase, fructose-6P => ribose-5P (M00007)
Entner-Doudoroff pathway, glucose-6P => glyceraldehyde-3P + pyruvate (M00008)
Glycine cleavage system (M00621)
Pyruvate oxidation, pyruvate => acetyl-CoA (M00307)
Methylcitrate cycle (M00982)
